# Metabolic pathways - Novosphingobium sp. THN1 (part 3 of 8)
KEGG pathway not01100
Organism: Novosphingobium sp. THN1 (Prokaryotes > Bacteria > Alphaproteobacteria > Novosphingobium)
Derived from the reference map by orthology, which does not show that the pathway is active here.
Only part of this genome's gene assignments is listed here.

Histidine biosynthesis, PRPP => histidine (module M00026, partly present):
2) 1-(5-Phospho-D-ribosyl)-ATP <=> Phosphoribosyl-AMP. 1-(5-Phospho-D-ribosyl)-ATP + H2O <=> Phosphoribosyl-AMP + Diphosphate (R04035, EC 3.6.1.31). Catalysed by phosphoribosyl-ATP pyrophosphohydrolase: C7W88_01045.
3) Phosphoribosyl-AMP <=> 5-(5-Phospho-D-ribosylaminoformimino)-1-(5-phosphoribosyl)-imidazole-4-carboxamide. Reaction R04037.
4) 5-(5-Phospho-D-ribosylaminoformimino)-1-(5-phosphoribosyl)-imidazole-4-carboxamide <=> N-(5'-Phospho-D-1'-ribulosylformimino)-5-amino-1-(5''-phospho-D-ribosyl)-4-imidazolecarboxamide (R04640, EC 5.3.1.16). Catalysed by phosphoribosylformimino-5-aminoimidazole carboxamide ribotide isomerase: hisA (C7W88_01055).
5) N-(5'-Phospho-D-1'-ribulosylformimino)-5-amino-1-(5''-phospho-D-ribosyl)-4-imidazolecarboxamide <=> D-erythro-1-(Imidazol-4-yl)glycerol 3-phosphate. N-(5'-Phospho-D-1'-ribulosylformimino)-5-amino-1-(5''-phospho-D-ribosyl)-4-imidazolecarboxamide + L-Glutamine <=> D-erythro-1-(Imidazol-4-yl)glycerol 3-phosphate + 1-(5'-Phosphoribosyl)-5-amino-4-imidazolecarboxamide + L-Glutamate (R04558, EC 4.3.2.10). Catalysed by imidazole glycerol-phosphate synthase subunit HisF: C7W88_01050; imidazole glycerol-phosphate synthase subunit HisH: C7W88_01065.
6) D-erythro-1-(Imidazol-4-yl)glycerol 3-phosphate <=> 3-(Imidazol-4-yl)-2-oxopropyl phosphate. D-erythro-1-(Imidazol-4-yl)glycerol 3-phosphate <=> 3-(Imidazol-4-yl)-2-oxopropyl phosphate + H2O (R03457, EC 4.2.1.19). Catalysed by imidazoleglycerol-phosphate dehydratase: C7W88_01070.
7) 3-(Imidazol-4-yl)-2-oxopropyl phosphate <=> L-Histidinol phosphate. L-Histidinol phosphate + 2-Oxoglutarate <=> 3-(Imidazol-4-yl)-2-oxopropyl phosphate + L-Glutamate (R03243, EC 2.6.1.9). Catalysed by histidinol-phosphate aminotransferase: C7W88_07020.
8) L-Histidinol phosphate <=> L-Histidinol. L-Histidinol phosphate + H2O <=> L-Histidinol + Orthophosphate (R03013, EC 3.1.3.15). Catalysed by histidinol-phosphatase: C7W88_01230.
9) L-Histidinol <=> L-Histidinal. L-Histidinol + NAD+ <=> L-Histidinal + NADH + H+ (R03012, EC 1.1.1.23). Catalysed by histidinol dehydrogenase: hisD (C7W88_07380).
10) L-Histidinal <=> L-Histidine. L-Histidinal + H2O + NAD+ <=> L-Histidine + NADH + H+ (R01163, EC 1.1.1.23). Catalysed by histidinol dehydrogenase: hisD.

Citrate cycle (TCA cycle, Krebs cycle) (module M00009, partly present):
1) Acetyl-CoA + Oxaloacetate <=> Citrate. Reaction R00351.
2) Citrate <=> Isocitrate. Reaction R01325 then R01900 or R01324.
3) Isocitrate <=> 2-Oxoglutarate. Isocitrate + NADP+ <=> Oxalosuccinate + NADPH + H+ (R01899, EC 1.1.1.42). Catalysed by isocitrate dehydrogenase: C7W88_09005. Then: Oxalosuccinate <=> 2-Oxoglutarate + CO2 (R00268, EC 1.1.1.42). Catalysed by isocitrate dehydrogenase: C7W88_09005. Alternatively: Isocitrate + NADP+ <=> 2-Oxoglutarate + CO2 + NADPH + H+ (R00267, EC 1.1.1.42). Catalysed by isocitrate dehydrogenase: C7W88_09005.
4) 2-Oxoglutarate + Enzyme N6-(lipoyl)lysine => [Dihydrolipoyllysine-residue succinyltransferase] S-succinyldihydrolipoyllysine. Reaction R00621 (sucA), as in step 1 of module M00011. Then: Reaction R03316 (sucA), as in step 1 of module M00011. Alternatively: Reaction R01700 (sucA), as in step 1 of module M00011.
5) [Dihydrolipoyllysine-residue succinyltransferase] S-succinyldihydrolipoyllysine => Succinyl-CoA + Enzyme N6-(dihydrolipoyl)lysine. Reaction R02570 (C7W88_10060), as in step 2 of module M00011.
6) Enzyme N6-(dihydrolipoyl)lysine <=> Enzyme N6-(lipoyl)lysine. Reaction R07618 (lpdA), as in step 3 of module M00011.
- Alternative to steps 4-5: 2-Oxoglutarate <=> Succinyl-CoA. Reaction R01197 (C7W88_11605), as in the alternative to steps 1-2 of module M00011.
7) Succinyl-CoA <=> Succinate. Reaction R00405 (C7W88_10070, C7W88_15675, C7W88_03865, C7W88_15670), as in step 4 of module M00011.
8) Succinate <=> Fumarate. Reaction R02164 (C7W88_11545, C7W88_14595, sdhC, sdhD), as in step 5 of module M00011.
9) Fumarate <=> (S)-Malate. Reaction R01082 (C7W88_05160, fumC), as in step 6 of module M00011.
10) (S)-Malate <=> Oxaloacetate. Reaction R00342 (mdh), as in step 7 of module M00011.

Lysine biosynthesis, succinyl-DAP pathway, aspartate => lysine (module M00016, partly present):
1) L-Aspartate <=> 4-Phospho-L-aspartate. Reaction R00480 (C7W88_06130), as in step 1 of module M00018.
2) 4-Phospho-L-aspartate <=> L-Aspartate 4-semialdehyde. Reaction R02291 (C7W88_10515), as in step 2 of module M00018.
3) L-Aspartate 4-semialdehyde <=> (2S,4S)-4-Hydroxy-2,3,4,5-tetrahydrodipicolinate. L-Aspartate 4-semialdehyde + Pyruvate <=> (2S,4S)-4-Hydroxy-2,3,4,5-tetrahydrodipicolinate + H2O (R10147, EC 4.3.3.7). Catalysed by 4-hydroxy-tetrahydrodipicolinate synthase: C7W88_10675.
4) (2S,4S)-4-Hydroxy-2,3,4,5-tetrahydrodipicolinate <=> 2,3,4,5-Tetrahydrodipicolinate. 2,3,4,5-Tetrahydrodipicolinate + NAD+ + H2O <=> (2S,4S)-4-Hydroxy-2,3,4,5-tetrahydrodipicolinate + NADH + H+ (R04198, EC 1.17.1.8). Catalysed by 4-hydroxy-tetrahydrodipicolinate reductase: C7W88_06105. Alternatively: 2,3,4,5-Tetrahydrodipicolinate + NADP+ + H2O <=> (2S,4S)-4-Hydroxy-2,3,4,5-tetrahydrodipicolinate + NADPH + H+ (R04199, EC 1.17.1.8). Catalysed by 4-hydroxy-tetrahydrodipicolinate reductase: C7W88_06105.
5) 2,3,4,5-Tetrahydrodipicolinate <=> N-Succinyl-2-L-amino-6-oxoheptanedioate. Succinyl-CoA + 2,3,4,5-Tetrahydrodipicolinate + H2O <=> CoA + N-Succinyl-2-L-amino-6-oxoheptanedioate (R04365, EC 2.3.1.117). Catalysed by 2,3,4,5-tetrahydropyridine-2,6-dicarboxylate N-succinyltransferase: dapD (C7W88_12000).
6) N-Succinyl-2-L-amino-6-oxoheptanedioate <=> N-Succinyl-LL-2,6-diaminoheptanedioate. N-Succinyl-LL-2,6-diaminoheptanedioate + 2-Oxoglutarate <=> N-Succinyl-2-L-amino-6-oxoheptanedioate + L-Glutamate (R04475, EC 2.6.1.17). Catalysed by acetylornithine/N-succinyldiaminopimelate aminotransferase: C7W88_02015; N-succinyldiaminopimelate aminotransferase: C7W88_17775.
7) N-Succinyl-LL-2,6-diaminoheptanedioate <=> LL-2,6-Diaminoheptanedioate. N-Succinyl-LL-2,6-diaminoheptanedioate + H2O <=> Succinate + LL-2,6-Diaminoheptanedioate (R02734, EC 3.5.1.18). Catalysed by succinyl-diaminopimelate desuccinylase: C7W88_03115.
8) LL-2,6-Diaminoheptanedioate <=> meso-2,6-Diaminoheptanedioate. Reaction R02735.
9) meso-2,6-Diaminoheptanedioate <=> L-Lysine. meso-2,6-Diaminoheptanedioate <=> L-Lysine + CO2 (R00451, EC 4.1.1.20). Catalysed by diaminopimelate decarboxylase: lysA (C7W88_03335), C7W88_14665.

Riboflavin biosynthesis, plants and bacteria, GTP => riboflavin/FMN/FAD (module M00125, partly present):
1) GTP <=> 2,5-Diamino-6-(5-phospho-D-ribosylamino)pyrimidin-4(3H)-one. GTP + 4 H2O <=> Formate + 2,5-Diamino-6-(5-phospho-D-ribosylamino)pyrimidin-4(3H)-one + 2 Orthophosphate (R00425, EC 3.5.4.25). Catalysed by GTP cyclohydrolase II: ribA (C7W88_03980); 3,4-dihydroxy 2-butanone 4-phosphate synthase / GTP cyclohydrolase II: ribB (C7W88_21100).
2) 2,5-Diamino-6-(5-phospho-D-ribosylamino)pyrimidin-4(3H)-one <=> 5-Amino-6-(5'-phosphoribosylamino)uracil. 2,5-Diamino-6-(5-phospho-D-ribosylamino)pyrimidin-4(3H)-one + H2O <=> 5-Amino-6-(5'-phosphoribosylamino)uracil + Ammonia (R03459, EC 3.5.4.26). Catalysed by diaminohydroxyphosphoribosylaminopyrimidine deaminase / 5-amino-6-(5-phosphoribosylamino)uracil reductase: ribD (C7W88_07730).
3) 5-Amino-6-(5'-phosphoribosylamino)uracil <=> 5-Amino-6-(5'-phospho-D-ribitylamino)uracil. 5-Amino-6-(5'-phospho-D-ribitylamino)uracil + NADP+ <=> 5-Amino-6-(5'-phosphoribosylamino)uracil + NADPH + H+ (R03458, EC 1.1.1.193). Catalysed by diaminohydroxyphosphoribosylaminopyrimidine deaminase / 5-amino-6-(5-phosphoribosylamino)uracil reductase: ribD.
4) 5-Amino-6-(5'-phospho-D-ribitylamino)uracil <=> 5-Amino-6-(1-D-ribitylamino)uracil. Reaction R07280.
5) New starting compound: D-Ribulose 5-phosphate <=> L-3,4-Dihydroxybutan-2-one 4-phosphate. D-Ribulose 5-phosphate <=> L-3,4-Dihydroxybutan-2-one 4-phosphate + Formate (R07281, EC 4.1.99.12). Catalysed by 3,4-dihydroxy 2-butanone 4-phosphate synthase / GTP cyclohydrolase II: ribB.
6) 5-Amino-6-(1-D-ribitylamino)uracil + L-3,4-Dihydroxybutan-2-one 4-phosphate <=> 6,7-Dimethyl-8-(D-ribityl)lumazine. 5-Amino-6-(1-D-ribitylamino)uracil + L-3,4-Dihydroxybutan-2-one 4-phosphate <=> 6,7-Dimethyl-8-(D-ribityl)lumazine + 2 H2O + Orthophosphate (R04457, EC 2.5.1.78). Catalysed by 6,7-dimethyl-8-ribityllumazine synthase: C7W88_14050.
7) 6,7-Dimethyl-8-(D-ribityl)lumazine <=> Riboflavin. 2 6,7-Dimethyl-8-(D-ribityl)lumazine <=> Riboflavin + 5-Amino-6-(1-D-ribitylamino)uracil (R00066, EC 2.5.1.9). Catalysed by riboflavin synthase: C7W88_07725.
8) Riboflavin <=> FMN. ATP + Riboflavin <=> ADP + FMN (R00549, EC 2.7.1.26). Catalysed by riboflavin kinase / FMN adenylyltransferase: C7W88_04065.
9) FMN <=> FAD. ATP + FMN <=> Diphosphate + FAD (R00161, EC 2.7.7.2). Catalysed by riboflavin kinase / FMN adenylyltransferase: C7W88_04065.

Leucine degradation, leucine => acetoacetate + acetyl-CoA (module M00036, partly present):
1) L-Leucine <=> 4-Methyl-2-oxopentanoate. L-Leucine + 2-Oxoglutarate <=> 4-Methyl-2-oxopentanoate + L-Glutamate (R01090, EC 2.6.1.42). Catalysed by branched-chain amino acid aminotransferase: C7W88_03310.
2) 4-Methyl-2-oxopentanoate + Enzyme N6-(lipoyl)lysine => [Dihydrolipoyllysine-residue (2-methylpropanoyl)transferase] S-(3-methylbutanoyl)dihydrolipoyllysine. 4-Methyl-2-oxopentanoate + Thiamin diphosphate <=> 3-Methyl-1-hydroxybutyl-ThPP + CO2 (R07601, EC 1.2.4.4). Catalysed by 2-oxoisovalerate dehydrogenase E1 component subunit alpha: C7W88_13095, C7W88_18090; 2-oxoisovalerate dehydrogenase E1 component subunit beta: C7W88_13100; 2-oxoisovalerate dehydrogenase E1 component: C7W88_00895. Then: 3-Methyl-1-hydroxybutyl-ThPP + Enzyme N6-(lipoyl)lysine <=> [Dihydrolipoyllysine-residue (2-methylpropanoyl)transferase] S-(3-methylbutanoyl)dihydrolipoyllysine + Thiamin diphosphate (R07602, EC 1.2.4.4). Catalysed by 2-oxoisovalerate dehydrogenase E1 component subunit alpha: C7W88_13095, C7W88_18090; 2-oxoisovalerate dehydrogenase E1 component subunit beta: C7W88_13100; 2-oxoisovalerate dehydrogenase E1 component: C7W88_00895.
3) [Dihydrolipoyllysine-residue (2-methylpropanoyl)transferase] S-(3-methylbutanoyl)dihydrolipoyllysine <=> 3-Methylbutanoyl-CoA + Enzyme N6-(dihydrolipoyl)lysine. 3-Methylbutanoyl-CoA + Enzyme N6-(dihydrolipoyl)lysine <=> CoA + [Dihydrolipoyllysine-residue (2-methylpropanoyl)transferase] S-(3-methylbutanoyl)dihydrolipoyllysine (R04097, EC 2.3.1.168). Catalysed by 2-oxoisovalerate dehydrogenase E2 component (dihydrolipoyl transacylase): C7W88_18080.
4) Enzyme N6-(dihydrolipoyl)lysine <=> Enzyme N6-(lipoyl)lysine. Reaction R07618 (lpdA), as in step 3 of module M00011.
5) From the product of step 3: 3-Methylbutanoyl-CoA <=> 3-Methylcrotonyl-CoA. 3-Methylbutanoyl-CoA + FAD <=> 3-Methylcrotonyl-CoA + FADH2 (R04095, EC 1.3.8.4, 1.3.8.7). Catalysed by acyl-CoA dehydrogenase: C7W88_01115, C7W88_06735, C7W88_08765, C7W88_11350; isovaleryl-CoA dehydrogenase: C7W88_10965.
6) 3-Methylcrotonyl-CoA <=> 3-Methylglutaconyl-CoA. ATP + 3-Methylcrotonyl-CoA + HCO3- <=> ADP + Orthophosphate + 3-Methylglutaconyl-CoA (R04138, EC 6.4.1.4). Catalysed by 3-methylcrotonyl-CoA carboxylase alpha subunit: C7W88_10945; 3-methylcrotonyl-CoA carboxylase beta subunit: C7W88_10955.
7) 3-Methylglutaconyl-CoA <=> (S)-3-Hydroxy-3-methylglutaryl-CoA. Reaction R02085.
8) (S)-3-Hydroxy-3-methylglutaryl-CoA <=> Acetoacetate. (S)-3-Hydroxy-3-methylglutaryl-CoA <=> Acetyl-CoA + Acetoacetate (R01360, EC 4.1.3.4). Catalysed by hydroxymethylglutaryl-CoA lyase: C7W88_05215, C7W88_19115.

Methionine biosynthesis, aspartate => homoserine => methionine (module M00017, partly present):
1) L-Aspartate <=> 4-Phospho-L-aspartate. Reaction R00480 (C7W88_06130), as in step 1 of module M00018.
2) 4-Phospho-L-aspartate <=> L-Aspartate 4-semialdehyde. Reaction R02291 (C7W88_10515), as in step 2 of module M00018.
3) L-Aspartate 4-semialdehyde <=> L-Homoserine. Reaction R01773 (C7W88_06045), as in step 3 of module M00018. Alternatively: Reaction R01775 (C7W88_06045), as in step 3 of module M00018.
4) L-Homoserine <=> O-Succinyl-L-homoserine. Reaction R01777.
5) O-Succinyl-L-homoserine <=> L-Cystathionine. Reaction R03260.
6) From the product of step 3: L-Homoserine <=> O-Phospho-L-homoserine. Reaction R01771 (thrB), as in step 4 of module M00018.
7) O-Phospho-L-homoserine <=> L-Cystathionine. Reaction R13363.
8) L-Cystathionine <=> L-Homocysteine. L-Cystathionine + H2O <=> L-Homocysteine + Ammonia + Pyruvate (R01286, EC 4.4.1.13). Catalysed by cysteine-S-conjugate beta-lyase: metC (C7W88_15155).
9) L-Homocysteine <=> L-Methionine. 5-Methyltetrahydrofolate + L-Homocysteine <=> Tetrahydrofolate + L-Methionine (R00946, EC 2.1.1.13). Catalysed by 5-methyltetrahydrofolate--homocysteine methyltransferase: C7W88_22360. Alternatively: 5-Methyltetrahydropteroyltri-L-glutamate + L-Homocysteine <=> Tetrahydropteroyltri-L-glutamate + L-Methionine (R04405, EC 2.1.1.14). Catalysed by 5-methyltetrahydropteroyltriglutamate--homocysteine methyltransferase: C7W88_15060.

Heme biosynthesis, plants and bacteria, glutamate => heme (module M00121, partly present):
1) L-Glutamate <=> L-Glutamyl-tRNA(Glu). tRNA(Glu) + L-Glutamate + ATP <=> L-Glutamyl-tRNA(Glu) + Diphosphate + AMP (R05578, EC 6.1.1.17). Catalysed by glutamyl-tRNA synthetase: C7W88_13470.
2) L-Glutamyl-tRNA(Glu) <=> (S)-4-Amino-5-oxopentanoate. Reaction R04109.
3) (S)-4-Amino-5-oxopentanoate <=> 5-Aminolevulinate. 5-Aminolevulinate <=> (S)-4-Amino-5-oxopentanoate (R02272, EC 5.4.3.8). Catalysed by glutamate-1-semialdehyde 2,1-aminomutase: C7W88_16080.
4) 5-Aminolevulinate <=> Porphobilinogen. Reaction R00036.
5) Porphobilinogen <=> Hydroxymethylbilane. 4 Porphobilinogen + H2O <=> Hydroxymethylbilane + 4 Ammonia (R00084, EC 2.5.1.61). Catalysed by hydroxymethylbilane synthase: C7W88_02855.
6) Hydroxymethylbilane <=> Uroporphyrinogen III. Hydroxymethylbilane <=> Uroporphyrinogen III + H2O (R03165, EC 4.2.1.75). Catalysed by uroporphyrinogen-III synthase: C7W88_02860.
7) Uroporphyrinogen III <=> Coproporphyrinogen III. Uroporphyrinogen III <=> Coproporphyrinogen III + 4 CO2 (R03197, EC 4.1.1.37). Catalysed by uroporphyrinogen decarboxylase: C7W88_05540, C7W88_16640.
8) Coproporphyrinogen III <=> Protoporphyrinogen IX. Coproporphyrinogen III + Oxygen <=> Protoporphyrinogen IX + 2 CO2 + 2 H2O (R03220, EC 1.3.3.3). Catalysed by coproporphyrinogen III oxidase: C7W88_15525. Alternatively: Coproporphyrinogen III + 2 S-Adenosyl-L-methionine <=> Protoporphyrinogen IX + 2 CO2 + 2 L-Methionine + 2 5'-Deoxyadenosine (R06895, EC 1.3.98.3). Catalysed by oxygen-independent coproporphyrinogen III oxidase: hemN (C7W88_15225).
9) Protoporphyrinogen IX <=> Protoporphyrin. Reaction R03222 or R09489 or R12605.
10) Protoporphyrin <=> Heme. Protoporphyrin + Fe2+ <=> Heme + 2 H+ (R00310, EC 4.98.1.1). Catalysed by protoporphyrin/coproporphyrin ferrochelatase: C7W88_06520.

C5 isoprenoid biosynthesis, non-mevalonate pathway (module M00096, partly present):
1) D-Glyceraldehyde 3-phosphate + Pyruvate <=> 1-Deoxy-D-xylulose 5-phosphate. Pyruvate + D-Glyceraldehyde 3-phosphate <=> 1-Deoxy-D-xylulose 5-phosphate + CO2 (R05636, EC 2.2.1.7). Catalysed by 1-deoxy-D-xylulose-5-phosphate synthase: C7W88_05310.
2) 1-Deoxy-D-xylulose 5-phosphate <=> 2-C-Methyl-D-erythritol 4-phosphate. 2-C-Methyl-D-erythritol 4-phosphate + NADP+ <=> 1-Deoxy-D-xylulose 5-phosphate + NADPH + H+ (R05688, EC 1.1.1.267). Catalysed by 1-deoxy-D-xylulose-5-phosphate reductoisomerase: C7W88_10325.
3) 2-C-Methyl-D-erythritol 4-phosphate <=> 4-(Cytidine 5'-diphospho)-2-C-methyl-D-erythritol. 2-C-Methyl-D-erythritol 4-phosphate + CTP <=> 4-(Cytidine 5'-diphospho)-2-C-methyl-D-erythritol + Diphosphate (R05633, EC 2.7.7.60). Catalysed by 2-C-methyl-D-erythritol 4-phosphate cytidylyltransferase / 2-C-methyl-D-erythritol 2,4-cyclodiphosphate synthase: C7W88_13385.
4) 4-(Cytidine 5'-diphospho)-2-C-methyl-D-erythritol <=> 2-Phospho-4-(cytidine 5'-diphospho)-2-C-methyl-D-erythritol. 4-(Cytidine 5'-diphospho)-2-C-methyl-D-erythritol + ATP <=> 2-Phospho-4-(cytidine 5'-diphospho)-2-C-methyl-D-erythritol + ADP (R05634, EC 2.7.1.148). Catalysed by 4-diphosphocytidyl-2-C-methyl-D-erythritol kinase: C7W88_11715.
5) 2-Phospho-4-(cytidine 5'-diphospho)-2-C-methyl-D-erythritol <=> 2-C-Methyl-D-erythritol 2,4-cyclodiphosphate. 2-Phospho-4-(cytidine 5'-diphospho)-2-C-methyl-D-erythritol <=> 2-C-Methyl-D-erythritol 2,4-cyclodiphosphate + CMP (R05637, EC 4.6.1.12). Catalysed by 2-C-methyl-D-erythritol 4-phosphate cytidylyltransferase / 2-C-methyl-D-erythritol 2,4-cyclodiphosphate synthase: C7W88_13385.
6) 2-C-Methyl-D-erythritol 2,4-cyclodiphosphate <=> 1-Hydroxy-2-methyl-2-butenyl 4-diphosphate. 2-C-Methyl-D-erythritol 2,4-cyclodiphosphate + 2 Reduced ferredoxin <=> 1-Hydroxy-2-methyl-2-butenyl 4-diphosphate + H2O + 2 Oxidized ferredoxin (R08689, EC 1.17.7.1). Catalysed by (E)-4-hydroxy-3-methylbut-2-enyl-diphosphate synthase: C7W88_06580. Alternatively: 1-Hydroxy-2-methyl-2-butenyl 4-diphosphate + H2O + Oxidized flavodoxin <=> 2-C-Methyl-D-erythritol 2,4-cyclodiphosphate + Reduced flavodoxin (R10859, EC 1.17.7.3). Catalysed by (E)-4-hydroxy-3-methylbut-2-enyl-diphosphate synthase: C7W88_06580.
7) 1-Hydroxy-2-methyl-2-butenyl 4-diphosphate <=> Isopentenyl diphosphate. 1-Hydroxy-2-methyl-2-butenyl 4-diphosphate + 2 Reduced ferredoxin + 2 H+ <=> Isopentenyl diphosphate + 2 Oxidized ferredoxin + H2O (R05884, EC 1.17.7.4). Catalysed by 4-hydroxy-3-methylbut-2-en-1-yl diphosphate reductase: C7W88_09540.
8) Isopentenyl diphosphate <=> Dimethylallyl diphosphate. Reaction R01123.

Pimeloyl-ACP biosynthesis, BioC-BioH pathway, malonyl-ACP => pimeloyl-ACP (module M00572, partly present):
1) Malonyl-[acyl-carrier protein] <=> Malonyl-[acp] methyl ester. Reaction R09543.
2) Malonyl-[acp] methyl ester <=> 3-Ketoglutaryl-[acp] methyl ester. Malonyl-[acp] methyl ester + Malonyl-[acyl-carrier protein] <=> 3-Ketoglutaryl-[acp] methyl ester + CO2 + Acyl-carrier protein (R10115, EC 2.3.1.179). Catalysed by 3-oxoacyl-[acyl-carrier-protein] synthase II: fabF.
3) 3-Ketoglutaryl-[acp] methyl ester <=> 3-Hydroxyglutaryl-[acp] methyl ester. 3-Ketoglutaryl-[acp] methyl ester + NADPH + H+ <=> 3-Hydroxyglutaryl-[acp] methyl ester + NADP+ (R10116, EC 1.1.1.100). Catalysed by 3-oxoacyl-[acyl-carrier protein] reductase: C7W88_18055, C7W88_20230, C7W88_20645, C7W88_20815, C7W88_21025.
4) 3-Hydroxyglutaryl-[acp] methyl ester <=> Enoylglutaryl-[acp] methyl ester. 3-Hydroxyglutaryl-[acp] methyl ester <=> Enoylglutaryl-[acp] methyl ester + H2O (R10117, EC 4.2.1.59). Catalysed by 3-hydroxyacyl-[acyl-carrier-protein] dehydratase: fabZ.
5) Enoylglutaryl-[acp] methyl ester <=> Glutaryl-[acp] methyl ester. Enoylglutaryl-[acp] methyl ester + NADPH + H+ <=> Glutaryl-[acp] methyl ester + NADP+ (R10118, EC 1.3.1.10). Catalysed by enoyl-[acyl-carrier protein] reductase I: C7W88_05890.
6) Glutaryl-[acp] methyl ester <=> 3-Ketopimeloyl-[acp] methyl ester. Glutaryl-[acp] methyl ester + Malonyl-[acyl-carrier protein] <=> 3-Ketopimeloyl-[acp] methyl ester + CO2 + Acyl-carrier protein (R10119, EC 2.3.1.179). Catalysed by 3-oxoacyl-[acyl-carrier-protein] synthase II: fabF.
7) 3-Ketopimeloyl-[acp] methyl ester <=> 3-Hydroxypimeloyl-[acp] methyl ester. 3-Ketopimeloyl-[acp] methyl ester + NADPH + H+ <=> 3-Hydroxypimeloyl-[acp] methyl ester + NADP+ (R10120, EC 1.1.1.100). Catalysed by 3-oxoacyl-[acyl-carrier protein] reductase: C7W88_18055, C7W88_20230, C7W88_20645, C7W88_20815, C7W88_21025.
8) 3-Hydroxypimeloyl-[acp] methyl ester <=> Enoylpimeloyl-[acp] methyl ester. 3-Hydroxypimeloyl-[acp] methyl ester <=> Enoylpimeloyl-[acp] methyl ester + H2O (R10121, EC 4.2.1.59). Catalysed by 3-hydroxyacyl-[acyl-carrier-protein] dehydratase: fabZ.
9) Enoylpimeloyl-[acp] methyl ester <=> Pimeloyl-[acyl-carrier protein] methyl ester. Enoylpimeloyl-[acp] methyl ester + NADPH + H+ <=> Pimeloyl-[acyl-carrier protein] methyl ester + NADP+ (R10122, EC 1.3.1.10). Catalysed by enoyl-[acyl-carrier protein] reductase I: C7W88_05890.
10) Pimeloyl-[acyl-carrier protein] methyl ester <=> Pimeloyl-[acyl-carrier protein]. Reaction R09725.

Catechol meta-cleavage, catechol => acetyl-CoA / 4-methylcatechol => propanoyl-CoA (module M00569, partly present):
1) Catechol <=> 2-Hydroxymuconate semialdehyde. Reaction R00816.
2) 2-Hydroxymuconate semialdehyde <=> 2-Hydroxymuconate. 2-Hydroxymuconate semialdehyde + NAD+ + H2O <=> 2-Hydroxymuconate + NADH + H+ (R02762, EC 1.2.1.85). Catalysed by aminomuconate-semialdehyde/2-hydroxymuconate-6-semialdehyde dehydrogenase: C7W88_16330.
3) 2-Hydroxymuconate <=> gamma-Oxalocrotonate (R03966, EC 5.3.2.6). Catalysed by 4-oxalocrotonate tautomerase: C7W88_09365.
4) gamma-Oxalocrotonate <=> 2-Hydroxy-2,4-pentadienoate. Reaction R02602.
5) 2-Hydroxy-2,4-pentadienoate <=> 4-Hydroxy-2-oxopentanoate. 2-Hydroxy-2,4-pentadienoate + H2O <=> 4-Hydroxy-2-oxopentanoate (R02601, EC 4.2.1.80). Catalysed by 2-keto-4-pentenoate hydratase: C7W88_18340; 2-oxopent-4-enoate/cis-2-oxohex-4-enoate hydratase: C7W88_20925.
6) 4-Hydroxy-2-oxopentanoate <=> Pyruvate + Acetaldehyde. Acetaldehyde + Pyruvate <=> 4-Hydroxy-2-oxopentanoate (R00750, EC 4.1.3.39). Catalysed by 4-hydroxy 2-oxovalerate aldolase: dmpG (C7W88_20915).
7) Acetaldehyde <=> Acetyl-CoA. Acetaldehyde + CoA + NAD+ <=> Acetyl-CoA + NADH + H+ (R00228, EC 1.2.1.10). Catalysed by acetaldehyde dehydrogenase: C7W88_20920.
8) New starting compound: 4-Methylcatechol <=> 2-Hydroxy-5-methyl-cis,cis-muconic semialdehyde. Reaction R05295.
9) 2-Hydroxy-5-methyl-cis,cis-muconic semialdehyde <=> 2-Hydroxy-5-methyl-cis,cis-muconate. 2-Hydroxy-5-methyl-cis,cis-muconic semialdehyde + NAD+ + H2O <=> 2-Hydroxy-5-methyl-cis,cis-muconate + NADH + H+ (R05353, EC 1.2.1.85). Catalysed by aminomuconate-semialdehyde/2-hydroxymuconate-6-semialdehyde dehydrogenase: C7W88_16330.
10) 2-Hydroxy-5-methyl-cis,cis-muconate <=> 2-Oxo-5-methyl-cis-muconate (R05389, EC 5.3.2.6). Catalysed by 4-oxalocrotonate tautomerase: C7W88_09365.
11) 2-Oxo-5-methyl-cis-muconate <=> 2-Hydroxy-cis-hex-2,4-dienoate. Reaction R05374.
12) 2-Hydroxy-cis-hex-2,4-dienoate <=> 4-Hydroxy-2-oxohexanoic acid. 2-Hydroxy-cis-hex-2,4-dienoate + H2O <=> 4-Hydroxy-2-oxohexanoic acid (R05864, EC 4.2.1.132). Catalysed by 2-oxopent-4-enoate/cis-2-oxohex-4-enoate hydratase: C7W88_20925.
13) 4-Hydroxy-2-oxohexanoic acid <=> Pyruvate + Propanal. Reaction R05298.
14) Propanal <=> Propanoyl-CoA. Reaction R09097.

Gluconeogenesis, oxaloacetate => fructose-6P (module M00003, partly present):
1) Oxaloacetate <=> Phosphoenolpyruvate. ATP + Oxaloacetate <=> ADP + Phosphoenolpyruvate + CO2 (R00341, EC 4.1.1.49). Catalysed by phosphoenolpyruvate carboxykinase (ATP): C7W88_07450.
2) Phosphoenolpyruvate <=> 2-Phospho-D-glycerate. 2-Phospho-D-glycerate <=> Phosphoenolpyruvate + H2O (R00658, EC 4.2.1.11). Catalysed by enolase 1/2/3: C7W88_14085.
3) 2-Phospho-D-glycerate <=> 3-Phospho-D-glycerate (R01518, EC 5.4.2.11). Catalysed by 2,3-bisphosphoglycerate-dependent phosphoglycerate mutase: C7W88_04085.
4) 3-Phospho-D-glycerate <=> 3-Phospho-D-glyceroyl phosphate. Reaction R01512 (pgk), as in step 2 of module M00165.
5) 3-Phospho-D-glyceroyl phosphate <=> D-Glyceraldehyde 3-phosphate. Reaction R01061 (gap), as in step 3 of module M00165.
6) D-Glyceraldehyde 3-phosphate <=> Glycerone phosphate. Reaction R01015.
7) Glycerone phosphate + D-Glyceraldehyde 3-phosphate <=> D-Fructose 1,6-bisphosphate. Reaction R01068 (C7W88_13175), as in step 5 of module M00165.
8) D-Fructose 1,6-bisphosphate <=> D-Fructose 6-phosphate. Reaction R00762 (glpX), as in step 6 of module M00165.

Ethylmalonyl pathway (module M00373, partly present):
1) Acetyl-CoA <=> Acetoacetyl-CoA. Reaction R00238 (C7W88_00765, C7W88_08270, C7W88_08565, C7W88_08760, C7W88_14510, C7W88_14725, C7W88_15375, C7W88_16035, C7W88_20790, C7W88_20830), as in step 28 of module M00087.
2) Acetoacetyl-CoA <=> (R)-3-Hydroxybutanoyl-CoA. (R)-3-Hydroxybutanoyl-CoA + NADP+ <=> Acetoacetyl-CoA + NADPH + H+ (R01977, EC 1.1.1.36). Catalysed by acetoacetyl-CoA reductase: C7W88_22305.
3) (R)-3-Hydroxybutanoyl-CoA <=> Crotonoyl-CoA. Reaction R03027.
4) Crotonoyl-CoA <=> (2S)-Ethylmalonyl-CoA. Reaction R09291.
5) (2S)-Ethylmalonyl-CoA <=> (2R)-Ethylmalonyl-CoA (R09979, EC 5.1.99.1). Catalysed by methylmalonyl-CoA/ethylmalonyl-CoA epimerase: mce.
6) (2R)-Ethylmalonyl-CoA <=> (2S)-Methylsuccinyl-CoA. Reaction R09292.
7) (2S)-Methylsuccinyl-CoA <=> 2-Methylfumaryl-CoA. (2S)-Methylsuccinyl-CoA + Electron-transferring flavoprotein <=> 2-Methylfumaryl-CoA + Reduced electron-transferring flavoprotein (R09293, EC 1.3.8.12). Catalysed by (2S)-methylsuccinyl-CoA dehydrogenase: C7W88_21090.
8) 2-Methylfumaryl-CoA <=> L-erythro-3-Methylmalyl-CoA. Reaction R05076.
9) L-erythro-3-Methylmalyl-CoA <=> Propanoyl-CoA + Glyoxylate. Reaction R00934.
10) Glyoxylate <=> L-Malyl-CoA. Reaction R00473.
11) L-Malyl-CoA <=> (S)-Malate. Reaction R10612.
12) From the product of step 9: Propanoyl-CoA <=> (S)-Methylmalonyl-CoA. Reaction R01859 (C7W88_08290, C7W88_08265), as in step 1 of module M00741.
13) (S)-Methylmalonyl-CoA <=> (R)-Methylmalonyl-CoA. Reaction R02765 (mce), as in step 2 of module M00741.
14) (R)-Methylmalonyl-CoA <=> Succinyl-CoA. Reaction R00833 (C7W88_08280), as in step 3 of module M00741.

Phenylacetate degradation, phenylaxetate => acetyl-CoA/succinyl-CoA (module M00878, partly present):
1) Phenylacetic acid <=> Phenylacetyl-CoA. Reaction R02539.
2) Phenylacetyl-CoA <=> 2-(1,2-Epoxy-1,2-dihydrophenyl)acetyl-CoA. Phenylacetyl-CoA + Oxygen + NADPH + H+ <=> 2-(1,2-Epoxy-1,2-dihydrophenyl)acetyl-CoA + H2O + NADP+ (R09838, EC 1.14.13.149). Catalysed by ring-1,2-phenylacetyl-CoA epoxidase subunit PaaA: C7W88_15830; ring-1,2-phenylacetyl-CoA epoxidase subunit PaaD: paaJ (C7W88_15815).
3) 2-(1,2-Epoxy-1,2-dihydrophenyl)acetyl-CoA <=> 2-Oxepin-2(3H)-ylideneacetyl-CoA (R09837, EC 5.3.3.18). Catalysed by 2-(1,2-epoxy-1,2-dihydrophenyl)acetyl-CoA isomerase: C7W88_15835, C7W88_15930.
4) 2-Oxepin-2(3H)-ylideneacetyl-CoA <=> 3-Oxo-5,6-dehydrosuberyl-CoA semialdehyde. 2-Oxepin-2(3H)-ylideneacetyl-CoA + H2O <=> 3-Oxo-5,6-dehydrosuberyl-CoA semialdehyde (R09836, EC 3.3.2.12). Catalysed by oxepin-CoA hydrolase / 3-oxo-5,6-dehydrosuberyl-CoA semialdehyde dehydrogenase: C7W88_15840.
5) 3-Oxo-5,6-dehydrosuberyl-CoA semialdehyde <=> 3-Oxo-5,6-dehydrosuberyl-CoA. 3-Oxo-5,6-dehydrosuberyl-CoA semialdehyde + NADP+ + H2O <=> 3-Oxo-5,6-dehydrosuberyl-CoA + NADPH + H+ (R09820, EC 1.2.1.91). Catalysed by oxepin-CoA hydrolase / 3-oxo-5,6-dehydrosuberyl-CoA semialdehyde dehydrogenase: C7W88_15840.
6) 3-Oxo-5,6-dehydrosuberyl-CoA <=> 5-Carboxy-2-pentenoyl-CoA. 3-Oxo-5,6-dehydrosuberyl-CoA + CoA <=> 5-Carboxy-2-pentenoyl-CoA + Acetyl-CoA (R09839, EC 2.3.1.223). Catalysed by 2-(1,2-epoxy-1,2-dihydrophenyl)acetyl-CoA isomerase: C7W88_15835, C7W88_15930.
7) 5-Carboxy-2-pentenoyl-CoA <=> (3S)-3-Hydroxyadipyl-CoA. 5-Carboxy-2-pentenoyl-CoA + H2O <=> (3S)-3-Hydroxyadipyl-CoA (R06942, EC 4.2.1.17). Catalysed by enoyl-CoA hydratase: C7W88_08530.
8) (3S)-3-Hydroxyadipyl-CoA <=> 3-Oxoadipyl-CoA. (3S)-3-Hydroxyadipyl-CoA + NAD+ <=> 3-Oxoadipyl-CoA + NADH + H+ (R06941, EC 1.1.1.157). Catalysed by 3-hydroxybutyryl-CoA dehydrogenase: C7W88_06445.
9) 3-Oxoadipyl-CoA <=> Succinyl-CoA. Reaction R00829.

Tryptophan biosynthesis, chorismate => tryptophan (module M00023, partly present):
1) Chorismate <=> Anthranilate. Chorismate + Ammonia <=> Anthranilate + Pyruvate + H2O (R00985, EC 4.1.3.27). Catalysed by anthranilate synthase component II: C7W88_12495. Alternatively: Chorismate + L-Glutamine <=> Anthranilate + Pyruvate + L-Glutamate (R00986, EC 4.1.3.27). Catalysed by anthranilate synthase component II: C7W88_12495.
2) Anthranilate <=> N-(5-Phospho-D-ribosyl)anthranilate. N-(5-Phospho-D-ribosyl)anthranilate + Diphosphate <=> Anthranilate + 5-Phospho-alpha-D-ribose 1-diphosphate (R01073, EC 2.4.2.18). Catalysed by anthranilate phosphoribosyltransferase: trpD (C7W88_12490).
3) N-(5-Phospho-D-ribosyl)anthranilate <=> 1-(2-Carboxyphenylamino)-1-deoxy-D-ribulose 5-phosphate (R03509, EC 5.3.1.24). Catalysed by phosphoribosylanthranilate isomerase: C7W88_09115.
4) 1-(2-Carboxyphenylamino)-1-deoxy-D-ribulose 5-phosphate <=> Indoleglycerol phosphate. 1-(2-Carboxyphenylamino)-1-deoxy-D-ribulose 5-phosphate <=> Indoleglycerol phosphate + CO2 + H2O (R03508, EC 4.1.1.48). Catalysed by indole-3-glycerol phosphate synthase: C7W88_12485.
5) Indoleglycerol phosphate <=> L-Tryptophan. L-Serine + Indoleglycerol phosphate <=> L-Tryptophan + D-Glyceraldehyde 3-phosphate + H2O (R02722, EC 4.2.1.20). Catalysed by tryptophan synthase alpha chain: C7W88_09095; tryptophan synthase beta chain: trpB (C7W88_09105).
